AGORA2 Salmonella enterica subsp enterica serovar Enteritidis str 648899 3 17: Vitamin B2 metabolism
Organism: Salmonella enterica subsp enterica serovar Enteritidis str 648899 3 17
15 reactions and 18 genes.

reaction | equation | compartment | EC | gene rule | PMID
DB4PS: 3,4-Dihydroxy-2-butanone-4-phosphate synthase | D-ribulose 5-phosphate(2-) → 3,4-dihydroxy-2-butanone 4-phosphate + Formate + H+ | cytosol | 4.1.99.12 | 984221.3.3489_6.peg | -
RBFSa: riboflavin synthase | 4-(1-D-Ribitylamino)-5-aminouracil + 3,4-dihydroxy-2-butanone 4-phosphate → 6,7-Dimethyl-8-(1-D-ribityl)lumazine + 2 H2O + phosphate | cytosol | 2.5.1.9 | 984221.3.3995_8.peg | -
RBFSb: riboflavin synthase | 2 6,7-Dimethyl-8-(1-D-ribityl)lumazine → 4-(1-D-Ribitylamino)-5-aminouracil + Riboflavin | cytosol | 2.5.1.9 | 984221.3.1111_10.peg | -
RBF5PT: CTP:riboflavin 5-phosphotransferase | CTP + Riboflavin ⇌ CDP + FMN + H+ | cytosol | - | WP_000706464.1 | -
ACP1_FMN_: Acid Phosphatase (FMN) | FMN + H2O → phosphate + Riboflavin | cytosol | 3.1.3.2 | WP_000217902.1 or WP_000985570.1 | -
RBFK: Riboflavin Kinase | ATP + Riboflavin → ADP + FMN + H+ | cytosol | 2.7.1.26 | 984221.3.844_19_17.peg | -
FMNAT: FMN Adenylyltransferase | ATP + FMN + H+ → FAD + Diphosphate | cytosol | 2.7.7.2 | 984221.3.844_19_17.peg | -
DHPPDA2: diaminohydroxyphosphoribosylaminopryrimidine deaminase (25drapp) | 2,5-Diamino-6-(ribosylamino)-4-(3H)-pyrimidinone 5-phosphate + H2O + H+ → 5-Amino-6-(5-phosphoribosylamino)uracil + Ammonium | cytosol | 3.5.4.26 | 984221.3.3996_2_5.peg | -
APRAUR: 5-amino-6-(5-phosphoribosylamino)uracil reductase | 5-Amino-6-(5-phosphoribosylamino)uracil + H+ + NADPH → 5-Amino-6-(5-phosphoribitylamino)uracil + NADP+ | cytosol | 1.1.1.193 | 984221.3.3996_2_5.peg | -
PMDPHT: pyrimidine phosphatase | 5-Amino-6-(5-phosphoribitylamino)uracil + H2O → 4-(1-D-Ribitylamino)-5-aminouracil + phosphate | cytosol | 3.1.3.- | - | -
FERO: Ferroxidase | 4 Fe2+ + 4 H+ + O2 → 4 Fe3+ + 2 H2O | cytosol | 1.16.3.1 | SEEE9317_RS40210 | -
GTPCII: GTP cyclohydrolase II | GTP + 3 H2O → 2,5-Diamino-6-hydroxy-4-(5-phosphoribosylamino)-pyrimidine + Formate + 2 H+ + Diphosphate | cytosol | 3.5.4.25 | 984221.3.3709.peg | -
DHPPDA: diaminohydroxyphosphoribosylaminopyrimidine deaminase | 2,5-Diamino-6-hydroxy-4-(5-phosphoribosylamino)-pyrimidine + H2O + H+ → 5-Amino-6-(5-phosphoribosylamino)uracil + Ammonium | cytosol | 3.5.4.26 | SEEE9317_RS43455 and SEEE9317_RS43455 | -
GTPDPK: GTP diphosphokinase | ATP + GTP → AMP + Guanosine 3-diphosphate 5-triphosphate + H+ | cytosol | 2.7.6.5 | SEEE9317_RS36070 or SEEE9317_RS37240 | -
NTD5_a: 5-Nucleotidase (dTMP) | H2O + NMN → phosphate + N-Ribosylnicotinamide | cytosol | 3.1.3.35, 3.1.3.5, 3.1.3.89 | (SEEE9317_RS31815 or SEEE9317_RS28820 or SEEE9317_RS47490 or SEEE9317_RS31120) or SEEE9317_RS39430 | -